Reactions with no subsystem in Bifidobacterium animalis lactis DSM 10140
Subsystem of AGORA 1.03 Bifidobacterium animalis lactis DSM 10140, a genome-scale metabolic model of Bifidobacterium animalis lactis DSM 10140. It holds 3 reactions and 9 genes.

1. ATP synthase (four protons for one ATP)
   ADP [cytosol] + 4 H+ [extracellular space] + phosphate [cytosol] => ATP [cytosol] + H2O [cytosol] + 3 H+ [cytosol]
   Genes: 555970.12.peg.1447 and 555970.12.peg.1445 and 555970.12.peg.1446 and 555970.12.peg.1442 and 555970.12.peg.1443 and 555970.12.peg.1444 and 555970.12.peg.1448 and 555970.12.peg.1441

2. ferredoxin oxidoreductase
   Reduced ferredoxin + NADP+ <=> Oxidized ferredoxin + H+ + NADPH  (cytosol)
   Genes: 555970.12.peg.100

3. biomass345
   0.0030965 10-Formyltetrahydrofolate + 0.0030965 2-Demethylmenaquinone 8 + 0.0030965 5-Methyltetrahydrofolate + 0.0030965 acyl carrier protein + 0.025011 Peptidoglycan polymer (n subunits) + 0.0030965 Adenosylcobalamin + 0.42793 L-alanine + 0.0030965 S-Adenosyl-L-methionine + 0.2467 L-argininium(1+) + 0.20083 L-asparagine + 0.20083 L-aspartate(1-) + 40.1102 ATP + 0.0030965 calcium(2+) + 0.0030965 Chloride + 0.010648 cardiolipin (tetraoctadecanoyl, n-C18:0) + 0.010648 cardiolipin (14-methyl-hexadecanoyl, anteiso-C17) + 0.010648 cardiolipin (15-methyl-hexadecanoyl, iso-C17) + 0.0030965 CoA + 0.0030965 Co2+ + 0.025011 core oligosaccharide lipid A + 0.084104 CTP + 0.0030965 Cu2+ + 0.076146 L-cysteine + 0.016021 dATP + 0.016021 dCTP + 0.016021 dGTP + DNA replication + 0.016021 dTTP + 0.0030965 FAD + 0.0030965 Fe2+ + 0.0030965 Fe3+ + 0.21909 L-glutamine + 0.21909 L-glutamate(1-) + 0.50987 Glycine + 0.0030965 Reduced glutathione + 0.13541 GTP + 35.5403 H2O + 0.079264 L-histidine + 0.2418 L-isoleucine + 0.0030965 potassium + 0.37539 L-leucine + 0.28544 L-lysinium(1+) + 0.1278 L-methionine + 0.0030965 magnesium + 0.0030965 Mn2+ + 0.0030965 Menaquinone 8 + 0.0030965 NAD+ + 0.0030965 NADP+ + 0.010648 phosphatidylethanolamine (dioctadecanoyl, n-C18:0) + 0.010648 Phosphatidylethanolamine (14-methyl-hexadecanoyl, anteiso-C17) + 0.010648 Phosphatidylethanolamine (15-methyl-hexadecanoyl, iso-C17) + 0.010648 Phosphatidylglycerol (dioctadecanoyl, n-C18:0) + 0.010648 Phosphatidylglycerol (14-methyl-hexadecanoyl, anteiso-C17) + 0.010648 Phosphatidylglycerol (15-methyl-hexadecanoyl, iso-C17) + 0.15452 L-phenylalanine + 0.0030965 Protoheme + 0.18435 L-proline + Protein biosynthesis + 0.0030965 Putrescine + 0.0030965 Pyridoxal 5-phosphate + 0.0030965 Ubiquinone-8 + 0.0030965 Riboflavin + RNA transcription + 0.17946 L-serine + 0.0030965 Siroheme + 0.0030965 sulfate + 0.0030965 Spermidine + 0.0030965 5,6,7,8-Tetrahydrofolate + 0.0030965 Thiamine diphosphate + 0.21107 L-threonine + 0.047202 L-tryptophan + 0.12068 L-tyrosine + 0.025011 Undecaprenyl diphosphate + 0.090832 UTP + 0.35223 L-valine + 0.0030965 Zinc => 0.025011 Peptidoglycan polymer (n-1 subunits) + 40 ADP + 0.0030965 apoprotein + Produced biomass + 0.0030965 Cobinamide + 0.0030965 5,6-Dimethylbenzimidazole + 40 H+ + 39.9969 phosphate + 0.4846 Diphosphate  (cytosol)

Genes: 555970.12.peg.1447, 555970.12.peg.1445, 555970.12.peg.1446, 555970.12.peg.1442, 555970.12.peg.1443, 555970.12.peg.1444, 555970.12.peg.1448, 555970.12.peg.1441, 555970.12.peg.100